Drug metabolism in Homo sapiens (part 4 of 7)
Subsystem of GeneralModelUpdatedV2 (HelikarLab/COMO), a genome-scale metabolic model of Homo sapiens. It holds 573 reactions and 55 genes.

230. oxidation of acid metabolite of nifedipine in hepatocytes, EC 1.14.13.-, 1.14.14.1
   Oxygen + H+ + NADPH + acid metabolite of nifedipine → H2O + NADP+ + hydroxy metabolite of nifedipine  (endoplasmic reticulum)
   Genes: (CYP3A4) or (CYP3A5)
   Evidence: PMID 3203042, 12814972, 3609112
   Note: The most important site of oxidative drug metabolism of nifedipine is the hepatic cytochrome P-450 system, the activity of which can be altered by various factors. In vitro expriments suggested, CYP3A4 ; CYP3A5 both contribute to nifedipine biotransformation in human liver microsomes, with CYP3A5 being metabolically less active than CYP3A4 in general. Direct evidence of extensive trans-hepatic extraction of nifedipine in man has confirmed that the liver is the principal site of first pass metabolism.

231. NFDOHitr
   hydroxy metabolite of nifedipine [endoplasmic reticulum] ⇌ hydroxy metabolite of nifedipine [cytosol]

232. lactonization of hydroxy metabolite of nifedipine in hepatocytes
   H+ + hydroxy metabolite of nifedipine ⇌ H2O + lactone form of nifedipine  (cytosol)
   Evidence: PMID 3203042, 12814972, 3609112
   Note: The most important site of oxidative drug metabolism of nifedipine is the hepatic cytochrome P-450 system, the activity of which can be altered by various factors. In vitro expriments suggested, CYP3A4 ; CYP3A5 both contribute to nifedipine biotransformation in human liver microsomes, with CYP3A5 being metabolically less active than CYP3A4 in general. Direct evidence of extensive trans-hepatic extraction of nifedipine in man has confirmed that the liver is the principal site of first pass metabolism.

233. exit of lactone form of nifedipine into portal vein
   lactone form of nifedipine [cytosol] ⇌ lactone form of nifedipine [extracellular space]
   Evidence: PMID 3203042
   Note: no transporter has been identified

234. exit of hydroxy metabolite of nifedipine into portal vein
   hydroxy metabolite of nifedipine [cytosol] ⇌ hydroxy metabolite of nifedipine [extracellular space]
   Evidence: PMID 3203042
   Note: no transporter has been identified

235. NFDACitr
   acid metabolite of nifedipine [endoplasmic reticulum] ⇌ acid metabolite of nifedipine [cytosol]

236. exit of acid metabolite of nifedipine into portal vein
   acid metabolite of nifedipine [cytosol] ⇌ acid metabolite of nifedipine [extracellular space]
   Evidence: PMID 3203042
   Note: no transporter has been identified

237. PAPitr
   Adenosine 3,5-Bismonophosphate [endoplasmic reticulum] ⇌ Adenosine 3,5-Bismonophosphate [cytosol]

238. glucuronidation of thiomethyl-acetaminophen conjugate in hepatocytes
   Uridine-5'-Diphosphate-Glucuronate + thiomethyl-conjugate-acetaminophen → H+ + Uridine Diphosphate + glucuronide-thiomethyl-acetaminophen conjugate  (endoplasmic reticulum)
   Evidence: PMID 1026559
   Note: minor oxidative metabolites of acetaminophen, i.e., thiomethyl & thiomethyl-sulphoxide are glucuronidated ; sulphated for release into hepatic vein, ; finally in urine. One proton added to prodcut side for element & charge balance.

239. GTACMPitr
   glucuronide-thiomethyl-acetaminophen conjugate [cytosol] ⇌ glucuronide-thiomethyl-acetaminophen conjugate [endoplasmic reticulum]

240. formation of thiomethyl-sulphoxide-conjugate of acetaminophen in hepatocytes
   Oxygen + H+ + NADPH + thiomethyl-conjugate-acetaminophen → H2O + NADP+ + thiomethyl-sulphoxide-conjugate-acetaminophen  (endoplasmic reticulum)
   Evidence: PMID 11215692
   Note: minor oxidative metabolite of acetaminophen

241. glucuronidation of thiomethyl-sulphoxide-conjugate of acetaminophen in hepatocytes
   Uridine-5'-Diphosphate-Glucuronate + thiomethyl-sulphoxide-conjugate-acetaminophen → H+ + Uridine Diphosphate + thiomethyl-sulphoxide-acetaminophen-glucuronide  (endoplasmic reticulum)
   Evidence: PMID 1026559
   Note: minor oxidative metabolites of acetaminophen, i.e., thiomethyl & thiomethyl-sulphoxide are glucuronidated ; sulphated for release into hepatic vein, ; finally in urine. One proton added to prodcut side for element & charge balance.

242. TSACMGLUCitr
   thiomethyl-sulphoxide-acetaminophen-glucuronide [cytosol] ⇌ thiomethyl-sulphoxide-acetaminophen-glucuronide [endoplasmic reticulum]

243. THSACMPitr
   thiomethyl-sulphoxide-conjugate-acetaminophen [endoplasmic reticulum] ⇌ thiomethyl-sulphoxide-conjugate-acetaminophen [cytosol]

244. sulphation of thiomethyl-sulphoxide-conjugate of acetaminophen in hepatocytes
   3'-Phosphoadenylyl Sulfate + thiomethyl-sulphoxide-conjugate-acetaminophen → H+ + Adenosine 3,5-Bismonophosphate + thiomethyl-sulphoxide-acetaminophen-sulphate  (cytosol)
   Evidence: PMID 1026559
   Note: minor oxidative metabolites of acetaminophen, i.e., thiomethyl & thiomethyl-sulphoxide are glucuronidated ; sulphated for release into hepatic vein, ; finally in urine. One proton added to prodcut side for element & charge balance.

245. efflux of thiomethyl-sulphoxide-acetaminophen-sulphate into hepatic vein
   H2O [cytosol] + ATP [cytosol] + thiomethyl-sulphoxide-acetaminophen-sulphate [cytosol] → H+ [cytosol] + ADP [cytosol] + Orthophosphate [cytosol] + thiomethyl-sulphoxide-acetaminophen-sulphate [extracellular space]
   Evidence: PMID 1026559, 11215692
   Note: The urinary metabolites after a therapeutic dose of paracetamol were identified as free paracetamol, paracetamol sulphate, 3-hydroxy-paracetamol-3-sulphate, 3-methoxy-paracetamol sulphate, paracetamol glucuronide, 3-methoxy-paracetamol glucuronide, paracetamol 3-cysteine conjugate ; paracetamol 3-mercapturate.

246. TMACMPitr
   thiomethyl-conjugate-acetaminophen [endoplasmic reticulum] ⇌ thiomethyl-conjugate-acetaminophen [cytosol]

247. sulphation of thiomethyl-acetaminophen conjugate in hepatocytes
   3'-Phosphoadenylyl Sulfate + thiomethyl-conjugate-acetaminophen → H+ + Adenosine 3,5-Bismonophosphate + sulphate-conjugate of thiomethyl-acetaminophen  (cytosol)
   Evidence: PMID 1026559
   Note: minor oxidative metabolites of acetaminophen, i.e., thiomethyl & thiomethyl-sulphoxide are glucuronidated ; sulphated for release into hepatic vein, ; finally in urine. One proton added to prodcut side for element & charge balance.

248. efflux of sulphate-thiomethyl-acetaminophen conjugate into hepatic vein
   H2O [cytosol] + ATP [cytosol] + sulphate-conjugate of thiomethyl-acetaminophen [cytosol] → H+ [cytosol] + ADP [cytosol] + Orthophosphate [cytosol] + sulphate-conjugate of thiomethyl-acetaminophen [extracellular space]
   Evidence: PMID 1026559, 11215692
   Note: The urinary metabolites after a therapeutic dose of paracetamol were identified as free paracetamol, paracetamol sulphate, 3-hydroxy-paracetamol-3-sulphate, 3-methoxy-paracetamol sulphate, paracetamol glucuronide, 3-methoxy-paracetamol glucuronide, paracetamol 3-cysteine conjugate ; paracetamol 3-mercapturate.

249. CRVSM31itr
   cerivastatin-M31 [cytosol] ⇌ cerivastatin-M31 [endoplasmic reticulum]

250. CRVSM22itr
   cerivastatin-M22 [endoplasmic reticulum] ⇌ cerivastatin-M22 [cytosol]

251. de-lactonization of cerivastatin-M22 to cerivastatin-M1 in hepatocytes
   H2O + H+ + S-Adenosyl-L-Homocysteine + cerivastatin-M22 → S-Adenosyl-L-Methionine + cerivastatin-M1  (cytosol)
   Evidence: PMID 9172950, 11950779, 15801541
   Note: glucuronidation is a mjor pathway for inter-conversion of free acid form ; lactone forms, ; subsequent elimination of the drug. CH3 in product not accounted for, hence, methyl group acceptor (SAH) ; donor (SAM) added for element & charge balance.

252. formation of 3-methoxy-acetaminophen in hepatocytes
   S-Adenosyl-L-Methionine + 3-hydroxy-acetaminophen → H+ + S-Adenosyl-L-Homocysteine + 3-methoxy-acetaminophen  (cytosol)
   Evidence: PMID 6705983, 3936286, 12418493, 12211390
   Note: Provison of methyl group by SAM. The methyl group of the thiomethyl derivatives originated from methionine in a reaction system believed to involve cysteine conjugate-lyase ; the thiomethyl shunt. Methionine acts as methyl group donor via SAM (PMID: 12211390). One proton added to product side for element & charge balance.

253. sulphation of 3-methoxy-acetaminophen in hepatocytes
   3'-Phosphoadenylyl Sulfate + S-Adenosyl-L-Homocysteine + 3-methoxy-acetaminophen → Adenosine 3,5-Bismonophosphate + S-Adenosyl-L-Methionine + sulphate-conjugate-3-methoxy-acetaminophen  (cytosol)
   Evidence: PMID 1026559, 11215692
   Note: A comparison has been made of the urinary metabolites of volunteers who had taken therapeutic doses of paracetamol with those of persons who had taken an overdose in an attempt to highlight the metabolic changes associated with massive doses. The urinary metabolites after a therapeutic dose of paracetamol were identified as free paracetamol, paracetamol sulphate, 3-hydroxy-paracetamol-3-sulphate, 3-methoxy-paracetamol sulphate, paracetamol glucuronide, 3-methoxy-paracetamol glucuronide, paracetamol 3-cysteine conjugate ; paracetamol 3-mercapturate. Demethylation mechanism added for element & c

254. thioesterase/ hydrolase for release of des-isoproylpropionic-acid-fluvastatin in hepatocytes
   H2O + 2 S-Adenosyl-L-Methionine + des-isoproylpropionic-acid-fluvastatin-CoA → 2 H+ + 2 S-Adenosyl-L-Homocysteine + CoA + des-isoproylpropionic-acid-fluvastatin  (cytosol)
   Evidence: PMID 9804052, 8104114
   Note: The pathways of metabolism of FV In humans were : 1) hydroxylation at the 5- ; 6-positions of the Indole ring, 2) loss of the 1-isopropyl group, 3) i-oxldatIon, 4) lactone formation, 5) formation of the threo-isomer, ; 6) conjugatIon with eithr glucuronic acid or sulfate. Fluvastatin is almost completely metabolized in the liver by hydroxylation, N-dealkylation, ; beta-oxidation (Dain et al., 1993) before fecal excretion (> 90%) (Tse et al., 1992). C2H3 in reactant not accounted for.

255. demethylation of AM1A to AM1A4N in hepatocytes
   H+ + S-Adenosyl-L-Homocysteine + AM1A (cyclosporine) → S-Adenosyl-L-Methionine + AM1A4N (cyclosporine)  (cytosol)
   Evidence: PMID 8361996, 2568911, 10503812
   Note: Christians et al. (1991e) proposed a metabolic pathway after metabolism of cyclosporin metabolites with a defined structure by human liver microsomes, identification of the metabolites generated ; further metabolism of these isolated metabolites. 1986). It consists of four main branches originating from metabolites AM l, AM9, AM lc ; AM4N of which AM 1, AM9 ; AM4N are considered to be first generation metabolites, originating directly from cyclosporin. One proton added to reactant side for element & charge balance.

256. efflux of AM1A4N-cyclosporine into bile
   H2O [cytosol] + ATP [cytosol] + AM1A4N (cyclosporine) [cytosol] → H+ [cytosol] + ADP [cytosol] + Orthophosphate [cytosol] + AM1A4N (cyclosporine) [extracellular space]
   Evidence: PMID 1788988, 8361996, 8595701, 3276417, 9626758
   Note: No transport protein has been identified. Hepatic ABCB1 transporter is inhibited by cyclosporine. In rat studies,  Cyclosporine A entered hepatocytes by passive diffusion ; was secreted by p-glycoprotein (PMID: 9626758).

257. demethylation of AM1c9 to AM1c4N9 in hepatocytes (alternative mechanism)
   H+ + S-Adenosyl-L-Homocysteine + AM1c9 (cyclosporine) → S-Adenosyl-L-Methionine + AM1c4N9 (cyclosporine)  (cytosol)
   Evidence: PMID 8595701, 8361996
   Note: Alternative mechanism for formation of AM1c4N9 metabolite of cyclosporine, based on in vitro studies using human liver microsomes. One proton added to reactant side for element & charge balance.

258. efflux of AM1c4N9-cyclosporine into bile
   H2O [cytosol] + ATP [cytosol] + AM1c4N9 (cyclosporine) [cytosol] → H+ [cytosol] + ADP [cytosol] + Orthophosphate [cytosol] + AM1c4N9 (cyclosporine) [extracellular space]
   Evidence: PMID 1788988, 8361996, 8595701, 3276417, 9626758
   Note: No transport protein has been identified. Hepatic ABCB1 transporter is inhibited by cyclosporine. In rat studies,  Cyclosporine A entered hepatocytes by passive diffusion ; was secreted by p-glycoprotein (PMID: 9626758).

259. demethylation of AM9 to AM4N9 in hepatocytes
   H+ + S-Adenosyl-L-Homocysteine + AM9 (cyclosporine) → S-Adenosyl-L-Methionine + AM4N9 (cyclosporine)  (cytosol)
   Evidence: PMID 8361996, 2568911, 10503812
   Note: Christians et al. (1991e) proposed a metabolic pathway after metabolism of cyclosporin metabolites with a defined structure by human liver microsomes, identification of the metabolites generated ; further metabolism of these isolated metabolites. 1986). It consists of four main branches originating from metabolites AM l, AM9, AM lc ; AM4N of which AM 1, AM9 ; AM4N are considered to be first generation metabolites, originating directly from cyclosporin. One proton added to reactant side for element & charge balance.

260. efflux of AM4N9-cyclosporine into hepatic vein
   AM4N9 (cyclosporine) [cytosol] ⇌ AM4N9 (cyclosporine) [extracellular space]
   Evidence: PMID 8361996, 8595701, 3276417, 1788988, 9626758
   Note: No transport protein has been identified. Hepatic ABCB1 transporter is inhibited by cyclosporine. In rat studies,  Cyclosporine A entered hepatocytes by passive diffusion ; was secreted by p-glycoprotein (PMID: 9626758).

261. efflux of AM4N9-cyclosporine into bile
   H2O [cytosol] + ATP [cytosol] + AM4N9 (cyclosporine) [cytosol] → H+ [cytosol] + ADP [cytosol] + Orthophosphate [cytosol] + AM4N9 (cyclosporine) [extracellular space]
   Evidence: PMID 8361996, 8595701, 3276417, 1788988, 9626758
   Note: No transport protein has been identified. Hepatic ABCB1 transporter is inhibited by cyclosporine. In rat studies,  Cyclosporine A entered hepatocytes by passive diffusion ; was secreted by p-glycoprotein (PMID: 9626758).

262. AM4N9CSitr
   AM4N9 (cyclosporine) [endoplasmic reticulum] ⇌ AM4N9 (cyclosporine) [cytosol]

263. demethylation of cyclosporine to AM4N in hepatocytes
   H+ + S-Adenosyl-L-Homocysteine + cyclosporine → S-Adenosyl-L-Methionine + AM4N (cyclosporine)  (cytosol)
   Evidence: PMID 8361996, 2568911, 10503812
   Note: Christians et al. (1991e) proposed a metabolic pathway after metabolism of cyclosporin metabolites with a defined structure by human liver microsomes, identification of the metabolites generated ; further metabolism of these isolated metabolites. 1986). It consists of four main branches originating from metabolites AM l, AM9, AM lc ; AM4N of which AM 1, AM9 ; AM4N are considered to be first generation metabolites, originating directly from cyclosporin. One proton added to reactant side for element & charge balance.

264. efflux of AM4N-cyclosporine into bile
   H2O [cytosol] + ATP [cytosol] + AM4N (cyclosporine) [cytosol] → H+ [cytosol] + ADP [cytosol] + Orthophosphate [cytosol] + AM4N (cyclosporine) [extracellular space]
   Evidence: PMID 8361996, 8595701, 3276417, 1788988, 9626758
   Note: No transport protein has been identified. Hepatic ABCB1 transporter is inhibited by cyclosporine. In rat studies,  Cyclosporine A entered hepatocytes by passive diffusion ; was secreted by p-glycoprotein (PMID: 9626758).

265. efflux of AM4N (cyclosporine) into portal blood
   AM4N (cyclosporine) [cytosol] ⇌ AM4N (cyclosporine) [extracellular space]
   Evidence: PMID 8849485, 1389941, 8361996, 8595701
   Note: No transporter identified, reaction added based on physiological evidence. The following metabolites were generated by human small intestinal microsomes: AM1, AM9, AM4N, AM1A, ; AM1AL. The metabolite pattern was similar to that after metabolism by liver microsomes.

266. AM4NCSitr
   AM4N (cyclosporine) [cytosol] ⇌ AM4N (cyclosporine) [endoplasmic reticulum]

267. oxidation of AM4N to AM4N9 in hepatocytes
   Oxygen + H+ + NADPH + AM4N (cyclosporine) → H2O + NADP+ + AM4N9 (cyclosporine)  (endoplasmic reticulum)
   Evidence: PMID 8361996, 2568911, 10503812
   Note: Christians et al. (1991e) proposed a metabolic pathway after metabolism of cyclosporin metabolites with a defined structure by human liver microsomes, identification of the metabolites generated ; further metabolism of these isolated metabolites. 1986). It consists of four main branches originating from metabolites AM l, AM9, AM lc ; AM4N of which AM 1, AM9 ; AM4N are considered to be first generation metabolites, originating directly from cyclosporin.

268. de-lactonization of cerivastatin-M31 to cerivastatin-M23 in hepatocytes
   H2O + H+ + S-Adenosyl-L-Homocysteine + cerivastatin-M31 → S-Adenosyl-L-Methionine + cerivastatin-M23  (cytosol)
   Evidence: PMID 9172950, 11950779, 15801541
   Note: glucuronidation is a mjor pathway for inter-conversion of free acid form ; lactone forms, ; subsequent elimination of the drug. CH3 in product not accounted for, hence, methyl group acceptor (SAH) ; donor (SAM) added for element & charge balance.

269. efflux of cerivastatin-M23 into bile
   H2O [cytosol] + ATP [cytosol] + cerivastatin-M23 [cytosol] → H+ [cytosol] + ADP [cytosol] + Orthophosphate [cytosol] + cerivastatin-M23 [extracellular space]
   Genes: ABCG2
   Note: ABCG2 localized at the caanlicular side of hepatocytes, acts as an efflux transporter of cerivastatin.

270. exit of cerivastatin-M23 into hepatic vein
   cerivastatin-M23 [cytosol] ⇌ cerivastatin-M23 [extracellular space]
   Evidence: PMID 10976657
   Note: both urinary ; biliary routes of elimination of the degradative metabolites of cerivastatin has been shown.

271. exit of des-isoproylpropionic-acid-fluvastatin into hepatic vein
   des-isoproylpropionic-acid-fluvastatin [cytosol] ⇌ des-isoproylpropionic-acid-fluvastatin [extracellular space]
   Evidence: PMID 8104114, 11368292
   Note: not detetcted in urine but found in plasma. Minor amounts of the conjugates of 5- ; 6-hydroxy-fluvastatin as well as the 4,5pentanoic acid derivative, the threo-isomer ; the trans-lactone of fluvastatin were detected in plasma.

272. efflux of sulphate-conjugate-3-methoxy-acetaminophen into hepatic vein
   H2O [cytosol] + ATP [cytosol] + sulphate-conjugate-3-methoxy-acetaminophen [cytosol] → H+ [cytosol] + ADP [cytosol] + Orthophosphate [cytosol] + sulphate-conjugate-3-methoxy-acetaminophen [extracellular space]
   Evidence: PMID 1026559, 11215692
   Note: The urinary metabolites after a therapeutic dose of paracetamol were identified as free paracetamol, paracetamol sulphate, 3-hydroxy-paracetamol-3-sulphate, 3-methoxy-paracetamol sulphate, paracetamol glucuronide, 3-methoxy-paracetamol glucuronide, paracetamol 3-cysteine conjugate ; paracetamol 3-mercapturate.

273. 3MEACMPitr
   3-methoxy-acetaminophen [cytosol] ⇌ 3-methoxy-acetaminophen [endoplasmic reticulum]

274. exit of cerivastatin-M1 into hepatic vein
   cerivastatin-M1 [cytosol] ⇌ cerivastatin-M1 [extracellular space]
   Evidence: PMID 10976657
   Note: both urinary ; biliary routes of elimination of the degradative metabolites of cerivastatin has been shown.

275. efflux of cerivastatin-M1 into bile
   H2O [cytosol] + ATP [cytosol] + cerivastatin-M1 [cytosol] → H+ [cytosol] + ADP [cytosol] + Orthophosphate [cytosol] + cerivastatin-M1 [extracellular space]
   Genes: ABCG2
   Note: ABCG2 localized at the caanlicular side of hepatocytes, acts as an efflux transporter of cerivastatin.

276. hydroxylation of cerivastatin-M1 to M24 in hepatocytes, EC 1.14.14.1, 1.14.13.-
   Oxygen + H+ + NADPH + cerivastatin-M1 → H2O + NADP+ + cerivastatin-M24  (endoplasmic reticulum)
   Genes: (CYP2C8) or (CYP3A4)
   Evidence: PMID 10976657, 12433802, 9172950, 20739906, 9804052, 11129127
   Note: M-24 results from the combination of both reactions as a secondary minor metabolite that is not detectable in human plasma. The HMG-CoA reductase inhibitory activity of the metabolites M-1, M-23 ; M-24 is similar to that of the parent drug, ; contributes 20 to 25%of totalHMG-CoAreductase inhibitory activity in plasma.

277. glucuronidation of cerivastatin-M1, EC 2.4.1.17
   Uridine-5'-Diphosphate-Glucuronate + cerivastatin-M1 → H+ + Uridine Diphosphate + cerivastatin-M1-glucuronide  (endoplasmic reticulum)
   Genes: (UGT1A1) or (UGT1A3)
   Evidence: PMID 9172950, 11950779, 15801541
   Note: glucuronidation is a mjor pathway for inter-conversion of free acid form ; lactone forms, ; subsequent elimination of the drug. One proton added to product side for element & charge balance.

278. beta-glucuronidase of cerivastatin-M1-glucuronide to M1 form, EC 3.2.1.31
   H2O + cerivastatin-M1-glucuronide → D-Glucuronate + cerivastatin-M1  (endoplasmic reticulum)
   Genes: GUSB
   Evidence: PMID 9172950, 11950779, 15801541
   Note: glucuronidation is a mjor pathway for inter-conversion of free acid form ; lactone forms, ; subsequent elimination of the drug.

279. hydroxylation of cerivastatin to M23 in hepatocytes, EC 1.14.14.1
   Oxygen + H+ + NADPH + cerivastatin → H2O + NADP+ + cerivastatin-M23  (endoplasmic reticulum)
   Genes: CYP2C8
   Evidence: PMID 12433802, 9172950, 10976657, 20739906, 9804052, 11129127
   Note: The formation of M-23 was predominantly mediated by CYP2C8, whereas both CYP2C8 ; CYP3A4 catalyzed the formation of M-1. The HMG-CoA reductase inhibitory activity of the metabolites M-1, M-23 ; M-24 is similar to that of the parent drug, ; contributes 20 to 25%of totalHMG-CoAreductase inhibitory activity in plasma.

280. glucuronidation of cerivastatin-M23, EC 2.4.1.17
   Uridine-5'-Diphosphate-Glucuronate + cerivastatin-M23 → H+ + Uridine Diphosphate + cerivastatin-M23-glucuronide  (endoplasmic reticulum)
   Genes: (UGT1A1) or (UGT1A3)
   Evidence: PMID 9172950, 11950779, 15801541
   Note: glucuronidation is a mjor pathway for inter-conversion of free acid form ; lactone forms, ; subsequent elimination of the drug. One proton added to product side for element & charge balance.

281. beta-glucuronidase of cerivastatin-M23-glucuronide to M23 form, EC 3.2.1.31
   H2O + cerivastatin-M23-glucuronide → D-Glucuronate + cerivastatin-M23  (endoplasmic reticulum)
   Genes: GUSB
   Evidence: PMID 9172950, 11950779, 15801541
   Note: glucuronidation is a mjor pathway for inter-conversion of free acid form ; lactone forms, ; subsequent elimination of the drug.

282. uptake of fluvastatin by enterocytes
   Bicarbonate [cytosol] + fluvastatin [extracellular space] ⇌ Bicarbonate [extracellular space] + fluvastatin [cytosol]
   Genes: SLCO2B1
   Note: OATP2B1 located at the apical surface of enterocytes of teh small intestine, aids in uptake of fluvastatin

283. efflux of fluvastatin into bile for excretion into faeces
   H2O [cytosol] + ATP [cytosol] + fluvastatin [cytosol] → H+ [cytosol] + ADP [cytosol] + Orthophosphate [cytosol] + fluvastatin [extracellular space]
   Evidence: PMID 16046661, 16026004, 11368292
   Note: ABCC2 does not transport fluvastatin in hepatocytes (PMID: 16046661). Caco2 cells carry out the efflux of fluvastatin at the apical surface by ABCC2 (PMID: 16026004). Precise hepatocyte biliary efflux transporter not ellucidated, but involves active mechanisms as shwon in rats. 2% of oral dose recovered unchanged in faeces.

284. efflux of fluvastatin from enterocytes into portal blood
   fluvastatin [cytosol] ⇌ fluvastatin [extracellular space]
   Evidence: PMID 11368292
   Note: Dissolution of fluvastatin along the gastrointestinal tract is rapid because of its high water solubility ; intestinal permeability. Fluvastatin efflux transporter are not identified. This reaction has been added based on physiological evidence.

285. threo isomer formation of fluvastatin
   fluvastatin → threo-isomer of fluvastain  (cytosol)
   Evidence: PMID 8104114
   Note: enzyme not known. Detected in plasma, in very minor proportions, at later time periods.

286. exit of threo-isomer of fluvastain into hepatic vein for excretion in urine
   threo-isomer of fluvastain [cytosol] ⇌ threo-isomer of fluvastain [extracellular space]
   Evidence: PMID 8104114, 11368292
   Note: Minor amounts of the conjugates of 5- ; 6-hydroxy-fluvastatin as well as the 4,5pentanoic acid derivative, the threo-isomer ; the trans-lactone of fluvastatin were detected in plasma.

287. FVSitx
   fluvastatin [cytosol] ⇌ fluvastatin [peroxisome]

288. formation of deoxy-fluvastatin-dinor, EC 1.3.3.6, 4.2.1.17, 1.1.1.35, 2.3.1.16
   NAD+ + CoA + H2O + fluvastatin → H+ + NADH + Acetyl Coenzyme A + Hydrogen Peroxide + deoxy-fluvastatin-dinor  (peroxisome)
   Genes: (ACOX1) or EHHADH or HSD17B4 or (ACAA1)
   Evidence: PMID 9804052, 8104114
   Note: probabaly beta-oxidation (as reaction involves loss of carbon atoms). The pathways of metabolism of FV In humans were : 1) hydroxylation at the 5- ; 6-positions of the Indole ring, 2) loss of the 1-isopropyl group, 3) i-oxldatIon, 4) lactone formation, 5) formation of the threo-isomer, ; 6) conjugatIon with eithr glucuronic acid or sulfate. Fluvastatin is almost completely metabolized in the liver by hydroxylation, N-dealkylation, ; beta-oxidation (Dain et al., 1993) before fecal excretion (> 90%) (Tse et al., 1992). One oxygen added to product side for element balance.

289. DEOXFVSitx
   deoxy-fluvastatin-dinor [cytosol] ⇌ deoxy-fluvastatin-dinor [peroxisome]

290. FVSCOAhc
   ATP + CoA + fluvastatin → AMP + Diphosphate + fluvastatin-CoA form  (cytosol)

291. FVSCOAitx
   fluvastatin-CoA form [cytosol] ⇌ fluvastatin-CoA form [peroxisome]

292. beta oxidation (4 cycles) & CYP oxidation of fluvastatin-CoA to des-isoproylpropionic-acid-fluvastatin-CoA in hepatocytes, EC 1.3.3.6, 4.2.1.17, 1.1.1.35, 2.3.1.16, 1.14.13.-
   4 NAD+ + 4 CoA + 2 Oxygen + NADPH + fluvastatin-CoA form → 4 H+ + 4 NADH + 4 Acetyl Coenzyme A + 2 Hydrogen Peroxide + 2 H2O + NADP+ + des-isoproylpropionic-acid-fluvastatin-CoA  (peroxisome)
   Genes: (ACOX1) or EHHADH or HSD17B4 or ACAA1 or (CYP2C9)
   Evidence: PMID 9804052, 8104114
   Note: The pathways of metabolism of FV In humans were : 1) hydroxylation at the 5- ; 6-positions of the Indole ring, 2) loss of the 1-isopropyl group, 3) i-oxldatIon, 4) lactone formation, 5) formation of the threo-isomer, ; 6) conjugatIon with eithr glucuronic acid or sulfate. Fluvastatin is almost completely metabolized in the liver by hydroxylation, N-dealkylation, ; beta-oxidation (Dain et al., 1993) before fecal excretion (> 90%) (Tse et al., 1992).

293. PROFVSCOAitx
   des-isoproylpropionic-acid-fluvastatin-CoA [peroxisome] ⇌ des-isoproylpropionic-acid-fluvastatin-CoA [cytosol]

294. FVSitr
   fluvastatin [cytosol] ⇌ fluvastatin [endoplasmic reticulum]

295. oxidation of fluvastatin to 5-hydroxy-fluvastatin in hepatocytes, EC 1.14.13.-, 1.14.14.1
   Oxygen + H+ + NADPH + fluvastatin → H2O + NADP+ + 5-hydroxy-fluvastatin  (endoplasmic reticulum)
   Genes: (CYP2C9) or CYP3A4 or CYP2C8 or (CYP2D6)
   Evidence: PMID 10064574, 11368292, 8104114, 9804052
   Note: In vitro metabolism studies, using human liver microsomal preparations, have demonstrated that fluvastatin is metabolised to 3 primary metabolites, 5-hydroxy-fluvastatin, 6-hydroxy-fluvastatin ; N-desisopropyl-fluvastatin. Main enzymes involved are CYP2C9, CYP3A4, ; CYP2C8. The most relevant enzyme for in vivo metabolic clearance of fluvastatin is predicted to be CYP2C9, because it is the only one forming all three metabolites found in vivo.

296. glucuronidation of 5-hydroxy-fluvastatin
   Uridine-5'-Diphosphate-Glucuronate + 5-hydroxy-fluvastatin → H+ + Uridine Diphosphate + 5-hydroxy-fluvastatin-glucuronide  (endoplasmic reticulum)
   Evidence: PMID 8104114
   Note: glucuronidated derivatives of 5-OH-fluvastatin, 6-OH-fluvastatin, & des-isopropyl-dihydro-fluvastatin-tetranor detected in plasma. One proton added to the product side for element & charge balancing.

297. 5OHFVSGLUitr
   5-hydroxy-fluvastatin-glucuronide [cytosol] ⇌ 5-hydroxy-fluvastatin-glucuronide [endoplasmic reticulum]

298. glucuronidation of 6-hydroxy-fluvastatin
   Uridine-5'-Diphosphate-Glucuronate + 5-hydroxy-fluvastatin → H+ + Uridine Diphosphate + 6-hydroxy-fluvastatin-glucuronide  (endoplasmic reticulum)
   Evidence: PMID 8104114
   Note: glucuronidated derivatives of 5-OH-fluvastatin, 6-OH-fluvastatin, & des-isopropyl-dihydro-fluvastatin-tetranor detected in plasma. One proton added to the product side for element & charge balancing.

299. 6OHFVSGLUitr
   6-hydroxy-fluvastatin-glucuronide [cytosol] ⇌ 6-hydroxy-fluvastatin-glucuronide [endoplasmic reticulum]

300. 5OHFVSitr
   5-hydroxy-fluvastatin [endoplasmic reticulum] ⇌ 5-hydroxy-fluvastatin [cytosol]

301. efflux of 5-hydroxy-fluvastatin into bile for excretion into faeces
   H2O [cytosol] + ATP [cytosol] + 5-hydroxy-fluvastatin [cytosol] → H+ [cytosol] + ADP [cytosol] + Orthophosphate [cytosol] + 5-hydroxy-fluvastatin [extracellular space]
   Evidence: PMID 16046661, 16026004, 11368292
   Note: exact ABC transporter not known, but active transport is involved. Biliary transport system involves ATP dependant transporters. Fluvastatin ; its major metabolites are eliminated  primarily via the bile ; recovered in the faeces, with 92  10% of a 10mg oral radiolabelled fluvastatin dose being excreted in the faeces ; 4.9  1.6% in the urine. The predominant metabolites detected in the faeces after single ; multiple oral doses were 5-hydroxy-fluvastatin, 6-hydroxy-fluvastatin ; des-isopropyl-fluvastatin.

302. oxidation of fluvastatin to 6-hydroxy-fluvastatin in hepatocytes, EC 1.14.13.-
   Oxygen + H+ + NADPH + fluvastatin → H2O + NADP+ + 6-hydroxy-fluvastatin  (endoplasmic reticulum)
   Genes: CYP2C9
   Evidence: PMID 10064574, 11368292, 8104114, 9804052
   Note: In vitro metabolism studies, using human liver microsomal preparations, have demonstrated that fluvastatin is metabolised to 3 primary metabolites, 5-hydroxy-fluvastatin, 6-hydroxy-fluvastatin ; N-desisopropyl-fluvastatin. Main enzymes involved are CYP2C9, CYP3A4, ; CYP2C8. The most relevant enzyme for in vivo metabolic clearance of fluvastatin is predicted to be CYP2C9, because it is the only one forming all three metabolites found in vivo.

303. 6OHFVSitr
   6-hydroxy-fluvastatin [cytosol] ⇌ 6-hydroxy-fluvastatin [endoplasmic reticulum]

304. glucuronidation of fluvastatin
   Uridine-5'-Diphosphate-Glucuronate + fluvastatin → H+ + Uridine Diphosphate + fluvstatin-glucuronide  (endoplasmic reticulum)
   Evidence: PMID 15801541, 11950779, 8104114
   Note: glucuronidation has been described for simvastatin, atorvastatin & cerivastatin (PMID: 11950779). Glucuronidated metabolites have been identified for fluvastatin in urine. Glucuronidation is an important intermediate step in conversion of acid to lactone formation. One proton added to product side for element & charge balancing.

305. spontaneous conversion of glucuronide to trans-lactone-fluvastatin in hepatocytes
   fluvstatin-glucuronide → D-Glucuronate + trans-lactone-fluvastatin  (endoplasmic reticulum)
   Evidence: PMID 15801541, 11950779, 8104114
   Note: glucuronidation has been described for simvastatin, atorvastatin & cerivastatin (PMID: 11950779). Glucuronidated metabolites have been identified for fluvastatin in urine. Glucuronidation is an important intermediate step in conversion of acid to lactone formation.

306. hydrolysis of lactone to fluvastatin in hepatocytes
   H2O + trans-lactone-fluvastatin → fluvastatin  (endoplasmic reticulum)
   Evidence: PMID 15801541, 11950779, 8104114
   Note: glucuronidation has been described for simvastatin, atorvastatin & cerivastatin (PMID: 11950779). Glucuronidated metabolites have been identified for fluvastatin in urine. Glucuronidation is an important intermediate step in conversion of acid to lactone formation.

307. TLACFVSitr
   trans-lactone-fluvastatin [endoplasmic reticulum] ⇌ trans-lactone-fluvastatin [cytosol]

308. exit of trans-lactone-fluvastatin into hepatic vein for excretion in urine
   trans-lactone-fluvastatin [cytosol] ⇌ trans-lactone-fluvastatin [extracellular space]
   Evidence: PMID 8104114, 11368292
   Note: Minor amounts of the conjugates of 5- ; 6-hydroxy-fluvastatin as well as the 4,5pentanoic acid derivative, the threo-isomer ; the trans-lactone of fluvastatin were detected in plasma.

309. uptake of pitavastatin by enterocytes
   Bicarbonate [cytosol] + pitavastatin [extracellular space] ⇌ Bicarbonate [extracellular space] + pitavastatin [cytosol]
   Genes: (SLCO1A2) or (SLCO2B1)
   Note: OATP1A2 & OATP2B1 are involved in uptake of pitavastatin by enterocytes.

310. uptake of pravastatin by enterocytes
   Bicarbonate [cytosol] + pravastatin [extracellular space] ⇌ Bicarbonate [extracellular space] + pravastatin [cytosol]
   Genes: SLCO2B1
   Evidence: PMID 12724351
   Note: The present study clarified by immunohistochemical analysis that in human small intestine, OATP-B is localized at the apical membrane of enterocytes. These observations strongly suggested that OATP-B is involved in the intestinal apical membrane transport of pravastatin. The Km value of pravastatin uptake by the membrane vesicles at pH 5.5 (15.2 mM) (Tamai et al., 1995a) was similar to IC50 value of pravastatin for the uptake of estrone-3-sulfate by OATP-B.

311. uptake of rosuvastatin by enterocytes
   Bicarbonate [cytosol] + rosuvastatin [extracellular space] ⇌ Bicarbonate [extracellular space] + rosuvastatin [cytosol]
   Genes: (SLCO1A2) or (SLCO2B1)
   Note: OATP1A2 & OATP2B1 are involved in uptake of rosuvastatin by enterocytes.

312. uptake of simvastatin by hepatocytes
   Bicarbonate [cytosol] + simvastatin lactone form [extracellular space] ⇌ Bicarbonate [extracellular space] + simvastatin lactone form [cytosol]
   Genes: SLCO1B1
   Evidence: PMID 21245207, 19785645, 21942630, 21436344, 9334206
   Note: precise transport mechanism of human OATPs have not been elucidated, although, in rats bicarbonate exchange has been shown in vitro experiments (PMID: 9334206), however, suggested to be organic anion antiporter, with bicarbonate ; statins (Russel, F. G. M. (2010). Transporters: Importance in Drug Absorption, Distribution, ; Removal, Enzyme- ; Transporter-Based Drug-Drug Interactions. K. S. Pang, A. D. Rodrigues ; R. M. Peter, Springer New York: 27-49.). OATP1B1 has been found to be epressed in many tissues at the m-RNA level, but only liver has protein level expression. Simvastatin is a substr

313. efflux of simvastatin by P-gp from the enterocytes into lumen, EC 3.6.3.44
   H2O [cytosol] + ATP [cytosol] + simvastatin lactone form [cytosol] → H+ [cytosol] + ADP [cytosol] + Orthophosphate [cytosol] + simvastatin lactone form [extracellular space]
   Genes: ABCB1
   Evidence: PMID 15616150
   Note: Bogman et al. (2001) confirmed that simvastatin, lovastatin, ; atorvastatin were P-glycoprotein inhibitors, whereas pravastatin was not. The lactone form of all three statins (i.e., atorvastatin, lovastatin, ; simvastatin) exhibited more potent P-glycoprotein inhibition compared with their corresponding acid forms. The IC50 values were similar among the three lactones ; up to 10-fold lower compared with their acid form. Pravastatin (acid form only), although much more hydrophilic compared with other three statins in the acid form, showed similar weak inhibition.

314. uptake of simvastatin by enterocytes
   simvastatin lactone form [extracellular space] ⇌ simvastatin lactone form [cytosol]
   Evidence: PMID 16714062
   Note: all statins currently in market are well absorbed from the intestine. Simvastatin ; lovastatin are lipophylic, cross cell membrane by passive diffusion.

315. conversion of simvastatin pro-drug to active form, EC 3.1.1.2
   H2O + simvastatin lactone form → H+ + simvastatin dihydroxy acid form  (cytosol)
   Genes: PON3
   Evidence: PMID 1976071, 9321523, 1971563, 11950779
   Note: the pro-durg undrgoes hydrolysis to release the hydroxy acid form, which is the most potent inhibitor of HMG-CoA reductase enzyme. Dogs are most comparable to humans for metabolism of xenobiotics, where, the acid form is then released into plasma after extensive metabolism.

316. efflux of simvastatin dihydroxy acid form into bile
   H2O [cytosol] + ATP [cytosol] + simvastatin dihydroxy acid form [cytosol] → H+ [cytosol] + ADP [cytosol] + Orthophosphate [cytosol] + simvastatin dihydroxy acid form [extracellular space]
   Genes: ABCB1
   Evidence: PMID 19482594, 16321621, 15497697
   Note: Canalicular excretion of biliary constituents is the rate-limiting step of bile formation since biliary constituents are excreted against high concentration gradients into bile. ABC transporters on the canalicular membrane (facing bile) export drugs into the bile. Overlapping substrate specificities between the uptake transporters (OATP family) ; efflux transporters (MRP family) make the vectorial transport of organic anions highly efficient. Similar transport systems also are present in the intestine, renal tubules, ; endothelial cells of the brain capillaries. Further, ABCB1 has been shown t